One subsystem of output_orthofinder_from_IAI1 (PaulineGHG/aucomana), a genome-scale metabolic model of an organism or community that the file does not name: 3 reactions and 4 genes.

1. GTP cyclohydrolase II
   3 H2O + GTP => 2 H+ + diphosphate + 2,5-diamino-6-(5-phospho-D-ribosylamino)pyrimidin-4(3H)-one + formate  (cytosol)
   Genes: LF82_1877

2. bifunctioal dihydroneopterin aldolase; dihydroneopterin triphosphate 2'-epimerase
   D-erythro-7,8-dihydroneopterin => 6-(hydroxymethyl)-7,8-dihydropterin + glycolaldehyde  (cytosol)
   Genes: (LF82_0722) or (LF82_0729)

3. 2-amino-4-hydroxy-6-hydroxymethyldihyropteridine pyrophosphokinase
   6-(hydroxymethyl)-7,8-dihydropterin + ATP => H+ + (7,8-dihydropterin-6-yl)methyl diphosphate + AMP  (cytosol)
   Genes: LF82_0726

Genes: LF82_1877, LF82_0722, LF82_0729, LF82_0726

Subsystem: 6-hydroxymethyl-dihydropterin diphosphate biosynthesis III (Chlamydia)